A KEGG organism pathway
Organism: Parageobacillus toebii NBRC 107807 (Prokaryotes > Bacteria > Bacilli > Parageobacillus)
Derived from the reference map by orthology, which does not show that the pathway is active here.

## Reaction sequence 1 (genes listed for only part of it)
1. 3,4-Dihydroxyphenylacetate => 2-Hydroxy-5-carboxymethylmuconate semialdehyde. Reaction R03303. No gene is listed for this step.
2. 2-Hydroxy-5-carboxymethylmuconate semialdehyde => 5-Carboxymethyl-2-hydroxymuconate. 2-Hydroxy-5-carboxymethylmuconate semialdehyde + NAD+ + H2O <=> 5-Carboxymethyl-2-hydroxymuconate + NADH + H+ (R04418, EC 1.2.1.60). Catalysed by 5-carboxymethyl-2-hydroxymuconic-semialdehyde dehydrogenase: hpaE (DER53_14645).
3. 5-Carboxymethyl-2-hydroxymuconate <=> 5-Carboxy-2-oxohept-3-enedioate (R04379, EC 5.3.3.10). Catalysed by 5-carboxymethyl-2-hydroxymuconate isomerase: DER53_14650.
4. 5-Carboxy-2-oxohept-3-enedioate => 2-Hydroxyhepta-2,4-dienedioate. 5-Carboxy-2-oxohept-3-enedioate <=> 2-Hydroxyhepta-2,4-dienedioate + CO2 (R04380, EC 4.1.1.68). Catalysed by 5-oxopent-3-ene-1,2,5-tricarboxylate decarboxylase / 2-hydroxyhepta-2,4-diene-1,7-dioate isomerase: DER53_14655, DER53_14660.
5. 2-Hydroxyhepta-2,4-dienedioate => 2-Oxohept-3-enedioate. 2-Oxohept-3-enedioate <=> 2-Hydroxyhepta-2,4-dienedioate (R04134, EC 5.3.3.-). Catalysed by 5-oxopent-3-ene-1,2,5-tricarboxylate decarboxylase / 2-hydroxyhepta-2,4-diene-1,7-dioate isomerase: DER53_14655, DER53_14660.

## Further reactions
Catechol => 2-Hydroxymuconate semialdehyde. Catechol + Oxygen <=> 2-Hydroxymuconate semialdehyde (R00816, EC 1.13.11.2). Catalysed by catechol 2,3-dioxygenase: DER53_07510.
2-Hydroxymuconate <=> gamma-Oxalocrotonate (R03966, EC 5.3.2.6). Catalysed by 4-oxalocrotonate tautomerase: DER53_04290.
4-Methylcatechol => 2-Hydroxy-5-methyl-cis,cis-muconic semialdehyde. 4-Methylcatechol + Oxygen <=> 2-Hydroxy-5-methyl-cis,cis-muconic semialdehyde (R05295, EC 1.13.11.2). Catalysed by catechol 2,3-dioxygenase: DER53_07510.
2-Hydroxy-5-methyl-cis,cis-muconate <=> 2-Oxo-5-methyl-cis-muconate (R05389, EC 5.3.2.6). Catalysed by 4-oxalocrotonate tautomerase: DER53_04290.
trans-3-Hydroxycinnamate => trans-2,3-Dihydroxycinnamate. trans-3-Hydroxycinnamate + Oxygen + NADH + H+ <=> trans-2,3-Dihydroxycinnamate + H2O + NAD+ (R06787, EC 1.14.13.127). Catalysed by 3-(3-hydroxy-phenyl)propionate hydroxylase: DER53_14350.
2,3-Dihydroxytoluene => 2-Hydroxy-6-keto-2,4-heptadienoate. 2,3-Dihydroxytoluene + Oxygen <=> 2-Hydroxy-6-keto-2,4-heptadienoate (R04089, EC 1.13.11.2). Catalysed by catechol 2,3-dioxygenase: DER53_07510.
4-Hydroxyphenylacetate => 3,4-Dihydroxyphenylacetate. 4-Hydroxyphenylacetate + Oxygen + NADH + H+ <=> 3,4-Dihydroxyphenylacetate + NAD+ + H2O (R02698, EC 1.14.14.9). Catalysed by 4-hydroxyphenylacetate 3-monooxygenase: hpaB (DER53_14690).
3-Vinylcatechol => 2-Hydroxy-6-oxoocta-2,4,7-trienoate. 3-Vinylcatechol + Oxygen <=> 2-Hydroxy-6-oxoocta-2,4,7-trienoate (R05404, EC 1.13.11.2). Catalysed by catechol 2,3-dioxygenase: DER53_07510.
3-(3-Hydroxyphenyl)propanoic acid => 3-(2,3-Dihydroxyphenyl)propanoate. 3-(3-Hydroxyphenyl)propanoic acid + Oxygen + NADH + H+ <=> 3-(2,3-Dihydroxyphenyl)propanoate + H2O + NAD+ (R06786, EC 1.14.13.127). Catalysed by 3-(3-hydroxy-phenyl)propionate hydroxylase: DER53_14350.
1-Hydroxymethylnaphthalene => 1-Naphthaldehyde. 1-Hydroxymethylnaphthalene + NAD+ <=> 1-Naphthaldehyde + NADH + H+ (R06917, EC 1.1.1.1). Catalysed by alcohol dehydrogenase, propanol-preferring: adhP (DER53_04130), adhP (DER53_08145).
(2-Naphthyl)methanol => 2-Naphthaldehyde. (2-Naphthyl)methanol + NAD+ <=> 2-Naphthaldehyde + NADH + H+ (R06927, EC 1.1.1.1). Catalysed by alcohol dehydrogenase, propanol-preferring: adhP.

Name of this pathway: Degradation of aromatic compounds - Parageobacillus toebii NBRC 107807
KEGG pathway ptb01220
Class: Pathway map

Microorganisms are known to be capable of degrading diverse chemical substances including man-made chemicals in the environment that are mostly aromatic compounds. This diagram illustrates combination patterns of reaction modules for biodegradation of aromatic compounds, consisting of three main types of ring dihydroxylation modules, followed by meta- or ortho-cleavage modules, together with an optional preprocessing module for converting methyl group to carboxyl group on the aromatic ring.
